AGORA2 Mycobacterium abscessus 3A 0930 S: Beta-alanine metabolism
Organism: Mycobacterium abscessus 3A 0930 S
5 reactions and 12 genes.
Reactions are grouped by the subsystem they have in other AGORA2 strains.

reaction | equation | compartment | EC | gene rule | PMID
Aminobutyraldehyde Dehydrogenase | 4-Aminobutanal + H2O + NAD+ => 4-Aminobutanoate + 2 H+ + NADH | cytoplasm | 1.2.1.-, 1.2.1.19, 1.2.1.3 | HJ92_RS02555 or HJ92_RS11290 or HJ92_RS21470 or HJ92_RS03150 or HJ92_RS23410 or HJ92_RS04850 or HJ92_RS11855 or HJ92_RS22700 or HJ92_RS04515 or HJ92_RS23440 | -
4-Aminobutyraldehyde:nad[c]+ oxidoreductase | 4-Aminobutanal + H2O + NADP+ <=> 4-Aminobutanoate + 2 H+ + NADPH | cytoplasm | 1.2.1.3 | HJ92_RS22700 or HJ92_RS04850 or HJ92_RS11855 or HJ92_RS23410 or HJ92_RS21470 or HJ92_RS03150 or HJ92_RS02555 or HJ92_RS11290 | -
Aspartate 1-Decarboxylase | L-aspartate + H+ => beta-alanine + CO2 | cytoplasm | 4.1.1.11, 4.1.1.15 | 1001719.3.2318.peg | -
B-alanine-pyruvate aminotransferase | beta-alanine + Pyruvate <=> L-alanine + 3-oxopropanoate | cytoplasm | 2.6.1.18 | HJ92_RS09110 | -
Beta-Aminopropion Aldehyde:NAD+ Oxidoreductase | beta-Aminopropion aldehyde + H2O + NAD+ => beta-alanine + 2 H+ + NADH | cytoplasm | - | HJ92_RS23410 or HJ92_RS21470 or HJ92_RS03150 or HJ92_RS11290 or HJ92_RS02555 or HJ92_RS22700 or HJ92_RS04850 or HJ92_RS11855 | -